The Consensus Genome-Scale Metabolic Model of Yeast (hongzhonglu/digital_cell_course): Glycerophospholipid metabolism
Organism: Saccharomyces cerevisiae S288C
126 reactions and 18 genes.

1. ethanolamine kinase (r_0368), EC 2.7.1.32, 2.7.1.82
   ATP + ethanolamine -> ADP + H+ + O-phosphoethanolamine  (cytoplasm)
   Genes: EKI1 [YDR147W] or CKI1 [YLR133W]
   Evidence: PMID 9506987

2. glycerol-3-phosphate dehydrogenase (NAD) (r_0491), EC 1.1.1.8
   dihydroxyacetone phosphate + H+ + NADH -> glycerol 3-phosphate + NAD  (cytoplasm)
   Genes: GPD1 [YDL022W] or GPD2 [YOL059W]
   Evidence: PMID 8196651

3. glycerol-3-phosphate dehydrogenase (NAD) (r_0492), EC 1.1.1.8
   dihydroxyacetone phosphate + H+ + NADH -> glycerol 3-phosphate + NAD  (mitochondrion)
   Genes: GPD2 [YOL059W]

4. acyl dhap reductase (16:0), ER membrane (r_2324), EC 1.1.1.101
   H+ + NADPH + acylglycerone phosphate (16:0) -> NADP(+) + 1-acyl-sn-glycerol 3-phosphate (16:0)  (endoplasmic reticulum membrane)
   Genes: AYR1 [YIL124W]
   Evidence: PMID 22345606

5. acyl dhap reductase (16:1), ER membrane (r_2325), EC 1.1.1.101
   H+ + NADPH + acylglycerone phosphate (16:1) -> NADP(+) + 1-acyl-sn-glycerol 3-phosphate (16:1)  (endoplasmic reticulum membrane)
   Genes: AYR1 [YIL124W]
   Evidence: PMID 22345606

6. acyl dhap reductase (18:0), ER membrane (r_2326), EC 1.1.1.101
   H+ + NADPH + acylglycerone phosphate (18:0) -> NADP(+) + 1-acyl-sn-glycerol 3-phosphate (18:0)  (endoplasmic reticulum membrane)
   Genes: AYR1 [YIL124W]
   Evidence: PMID 22345606

7. acyl dhap reductase (18:1), ER membrane (r_2327), EC 1.1.1.101
   H+ + NADPH + acylglycerone phosphate (18:1) -> NADP(+) + 1-acyl-sn-glycerol 3-phosphate (18:1)  (endoplasmic reticulum membrane)
   Genes: AYR1 [YIL124W]
   Evidence: PMID 22345606

8. acyl dhap reductase (16:0), lipid particle (r_2328), EC 1.1.1.101
   H+ + acylglycerone phosphate (16:0) + NADPH -> 1-acyl-sn-glycerol 3-phosphate (16:0) + NADP(+)  (lipid particle)
   Genes: AYR1 [YIL124W]
   Evidence: PMID 22345606

9. acyl dhap reductase (16:1), lipid particle (r_2329), EC 1.1.1.101
   H+ + acylglycerone phosphate (16:1) + NADPH -> 1-acyl-sn-glycerol 3-phosphate (16:1) + NADP(+)  (lipid particle)
   Genes: AYR1 [YIL124W]
   Evidence: PMID 22345606

10. acyl dhap reductase (18:0), lipid particle (r_2330), EC 1.1.1.101
   H+ + acylglycerone phosphate (18:0) + NADPH -> 1-acyl-sn-glycerol 3-phosphate (18:0) + NADP(+)  (lipid particle)
   Genes: AYR1 [YIL124W]
   Evidence: PMID 22345606

11. acyl dhap reductase (18:1), lipid particle (r_2331), EC 1.1.1.101
   H+ + acylglycerone phosphate (18:1) + NADPH -> 1-acyl-sn-glycerol 3-phosphate (18:1) + NADP(+)  (lipid particle)
   Genes: AYR1 [YIL124W]
   Evidence: PMID 22345606

12. CDP-diacylglycerol synthase (1-16:0, 2-16:1), ER membrane (r_2432), EC 2.7.7.41
   H+ + phosphatidate (1-16:0, 2-16:1) + CTP <-> diphosphate + CDP-diacylglycerol (1-16:0, 2-16:1)  (endoplasmic reticulum membrane)
   Genes: CDS1 [YBR029C]
   Evidence: PMID 22345606

13. PS synthase (1-16:0, 2-16:1), ER membrane (r_2446), EC 2.7.8.8
   CDP-diacylglycerol (1-16:0, 2-16:1) + L-serine -> 2 H+ + CMP + phosphatidyl-L-serine (1-16:0, 2-16:1)  (endoplasmic reticulum membrane)
   Genes: CHO1 [YER026C]
   Evidence: PMID 22345606
   Note: model.S(1281,1138) curated (PR #222)

14. CDP-diacylglycerol synthase (1-16:1, 2-16:1), ER membrane (r_2433), EC 2.7.7.41
   H+ + phosphatidate (1-16:1, 2-16:1) + CTP <-> diphosphate + CDP-diacylglycerol (1-16:1, 2-16:1)  (endoplasmic reticulum membrane)
   Genes: CDS1 [YBR029C]
   Evidence: PMID 22345606

15. PS synthase (1-16:1, 2-16:1), ER membrane (r_2447), EC 2.7.8.8
   CDP-diacylglycerol (1-16:1, 2-16:1) + L-serine -> 2 H+ + CMP + phosphatidyl-L-serine (1-16:1, 2-16:1)  (endoplasmic reticulum membrane)
   Genes: CHO1 [YER026C]
   Evidence: PMID 22345606
   Note: model.S(1281,1139) curated (PR #222)

16. CDP-diacylglycerol synthase (1-18:0, 2-16:1), ER membrane (r_2434), EC 2.7.7.41
   H+ + phosphatidate (1-18:0, 2-16:1) + CTP <-> diphosphate + CDP-diacylglycerol (1-18:0, 2-16:1)  (endoplasmic reticulum membrane)
   Genes: CDS1 [YBR029C]
   Evidence: PMID 22345606

17. PS synthase (1-18:0, 2-16:1), ER membrane (r_2448), EC 2.7.8.8
   CDP-diacylglycerol (1-18:0, 2-16:1) + L-serine -> 2 H+ + CMP + phosphatidyl-L-serine (1-18:0, 2-16:1)  (endoplasmic reticulum membrane)
   Genes: CHO1 [YER026C]
   Evidence: PMID 22345606
   Note: model.S(1281,1140) curated (PR #222)

18. CDP-diacylglycerol synthase (1-16:0, 2-18:1), ER membrane (r_2436), EC 2.7.7.41
   H+ + phosphatidate (1-16:0, 2-18:1) + CTP <-> diphosphate + CDP-diacylglycerol (1-16:0, 2-18:1)  (endoplasmic reticulum membrane)
   Genes: CDS1 [YBR029C]
   Evidence: PMID 22345606

19. PS synthase (1-16:0, 2-18:1), ER membrane (r_2450), EC 2.7.8.8
   CDP-diacylglycerol (1-16:0, 2-18:1) + L-serine -> 2 H+ + CMP + phosphatidyl-L-serine (1-16:0, 2-18:1)  (endoplasmic reticulum membrane)
   Genes: CHO1 [YER026C]
   Evidence: PMID 22345606
   Note: model.S(1281,1142) curated (PR #222)

20. CDP-diacylglycerol synthase (1-16:1, 2-18:1), ER membrane (r_2437), EC 2.7.7.41
   H+ + phosphatidate (1-16:1, 2-18:1) + CTP <-> diphosphate + CDP-diacylglycerol (1-16:1, 2-18:1)  (endoplasmic reticulum membrane)
   Genes: CDS1 [YBR029C]
   Evidence: PMID 22345606

21. PS synthase (1-16:1, 2-18:1), ER membrane (r_2451), EC 2.7.8.8
   CDP-diacylglycerol (1-16:1, 2-18:1) + L-serine -> 2 H+ + CMP + phosphatidyl-L-serine (1-16:1, 2-18:1)  (endoplasmic reticulum membrane)
   Genes: CHO1 [YER026C]
   Evidence: PMID 22345606
   Note: model.S(1281,1143) curated (PR #222)

22. CDP-diacylglycerol synthase (1-18:0, 2-18:1), ER membrane (r_2438), EC 2.7.7.41
   H+ + phosphatidate (1-18:0, 2-18:1) + CTP <-> diphosphate + CDP-diacylglycerol (1-18:0, 2-18:1)  (endoplasmic reticulum membrane)
   Genes: CDS1 [YBR029C]
   Evidence: PMID 22345606

23. PS synthase (1-18:0, 2-18:1), ER membrane (r_2452), EC 2.7.8.8
   CDP-diacylglycerol (1-18:0, 2-18:1) + L-serine -> 2 H+ + CMP + phosphatidyl-L-serine (1-18:0, 2-18:1)  (endoplasmic reticulum membrane)
   Genes: CHO1 [YER026C]
   Evidence: PMID 22345606
   Note: model.S(1281,1144) curated (PR #222)

24. PS synthase (1-18:1, 2-16:1), ER membrane (r_2449), EC 2.7.8.8
   CDP-diacylglycerol (1-18:1, 2-16:1) + L-serine -> 2 H+ + CMP + phosphatidyl-L-serine (1-18:1, 2-16:1)  (endoplasmic reticulum membrane)
   Genes: CHO1 [YER026C]
   Evidence: PMID 22345606
   Note: model.S(1281,1141) curated (PR #222)

25. PS synthase (1-18:1, 2-18:1), ER membrane (r_2453), EC 2.7.8.8
   CDP-diacylglycerol (1-18:1, 2-18:1) + L-serine -> 2 H+ + CMP + phosphatidyl-L-serine (1-18:1, 2-18:1)  (endoplasmic reticulum membrane)
   Genes: CHO1 [YER026C]
   Evidence: PMID 22345606
   Note: model.S(1281,1145) curated (PR #222)

26. lysoPI acyltransferase (1-18:0, 2-16:1), ER membrane (r_2462), EC 2.3.-.-
   stearoyl-CoA + sn-2-acyl-1-lysophosphatidylinositol (16:1) <-> coenzyme A + 1-phosphatidyl-1D-myo-inositol (1-18:0, 2-16:1)  (endoplasmic reticulum membrane)
   Genes: CST26 [YBR042C]
   Evidence: PMID 22345606

27. lysoPI acyltransferase (1-18:0, 2-18:1), ER membrane (r_2463), EC 2.3.-.-
   stearoyl-CoA + sn-2-acyl-1-lysophosphatidylinositol (18:1) <-> coenzyme A + 1-phosphatidyl-1D-myo-inositol (1-18:0, 2-18:1)  (endoplasmic reticulum membrane)
   Genes: CST26 [YBR042C]
   Evidence: PMID 22345606

28. PS decarboxylase (1-16:0, 2-16:1), vacuolar membrane (r_2480), EC 4.1.1.65
   phosphatidyl-L-serine (1-16:0, 2-16:1) -> carbon dioxide + phosphatidylethanolamine (1-16:0, 2-16:1)  (vacuolar membrane)
   Genes: PSD2 [YGR170W]
   Evidence: PMID 22345606
   Note: model.S(1658,1172) curated (PR #222)

29. PS decarboxylase (1-16:1, 2-16:1), vacuolar membrane (r_2481), EC 4.1.1.65
   phosphatidyl-L-serine (1-16:1, 2-16:1) -> carbon dioxide + phosphatidylethanolamine (1-16:1, 2-16:1)  (vacuolar membrane)
   Genes: PSD2 [YGR170W]
   Evidence: PMID 22345606
   Note: model.S(1658,1173) curated (PR #222)

30. PS decarboxylase (1-18:0, 2-16:1), vacuolar membrane (r_2482), EC 4.1.1.65
   phosphatidyl-L-serine (1-18:0, 2-16:1) -> carbon dioxide + phosphatidylethanolamine (1-18:0, 2-16:1)  (vacuolar membrane)
   Genes: PSD2 [YGR170W]
   Evidence: PMID 22345606
   Note: model.S(1658,1174) curated (PR #222)

31. PS decarboxylase (1-16:0, 2-18:1), vacuolar membrane (r_2484), EC 4.1.1.65
   phosphatidyl-L-serine (1-16:0, 2-18:1) -> carbon dioxide + phosphatidylethanolamine (1-16:0, 2-18:1)  (vacuolar membrane)
   Genes: PSD2 [YGR170W]
   Evidence: PMID 22345606
   Note: model.S(1658,1176) curated (PR #222)

32. PS decarboxylase (1-16:1, 2-18:1), vacuolar membrane (r_2485), EC 4.1.1.65
   phosphatidyl-L-serine (1-16:1, 2-18:1) -> carbon dioxide + phosphatidylethanolamine (1-16:1, 2-18:1)  (vacuolar membrane)
   Genes: PSD2 [YGR170W]
   Evidence: PMID 22345606
   Note: model.S(1658,1177) curated (PR #222)

33. PS decarboxylase (1-18:0, 2-18:1), vacuolar membrane (r_2486), EC 4.1.1.65
   phosphatidyl-L-serine (1-18:0, 2-18:1) -> carbon dioxide + phosphatidylethanolamine (1-18:0, 2-18:1)  (vacuolar membrane)
   Genes: PSD2 [YGR170W]
   Evidence: PMID 22345606
   Note: model.S(1658,1178) curated (PR #222)

34. ethanolaminephosphotransferase (1-16:0, 2-16:1), ER membrane (r_2520), EC 2.7.8.1, 2.7.8.2
   diglyceride (1-16:0, 2-16:1) + CDP-ethanolamine -> H+ + CMP + phosphatidylethanolamine (1-16:0, 2-16:1)  (endoplasmic reticulum membrane)
   Genes: EPT1 [YHR123W]
   Evidence: PMID 22345606

35. PE methyltransferase (1-16:0, 2-16:1), ER membrane (r_2488), EC 2.1.1.17, 2.1.1.71
   phosphatidylethanolamine (1-16:0, 2-16:1) + S-adenosyl-L-methionine -> H+ + S-adenosyl-L-homocysteine + phosphatidyl-N-methylethanolamine (1-16:0, 2-16:1)  (endoplasmic reticulum membrane)
   Genes: CHO2 [YGR157W] or OPI3 [YJR073C]
   Evidence: PMID 22345606

36. phosphatidyl-N-methylethanolamine methyltransferase (1-16:0, 2-16:1), ER membrane (r_2496), EC 2.1.1.17, 2.1.1.71
   S-adenosyl-L-methionine + phosphatidyl-N-methylethanolamine (1-16:0, 2-16:1) -> H+ + S-adenosyl-L-homocysteine + phosphatidyl-N,N-dimethylethanolamine (1-16:0, 2-16:1)  (endoplasmic reticulum membrane)
   Genes: OPI3 [YJR073C]
   Evidence: PMID 22345606

37. phosphatidyl-N,N-dimethylethanolamine methyltransferase (1-16:0, 2-16:1), ER membrane (r_2504), EC 2.1.1.17, 2.1.1.71
   S-adenosyl-L-methionine + phosphatidyl-N,N-dimethylethanolamine (1-16:0, 2-16:1) -> H+ + S-adenosyl-L-homocysteine + phosphatidylcholine (1-16:0, 2-16:1)  (endoplasmic reticulum membrane)
   Genes: OPI3 [YJR073C]
   Evidence: PMID 22345606

38. ethanolaminephosphotransferase (1-16:1, 2-16:1), ER membrane (r_2521), EC 2.7.8.1, 2.7.8.2
   diglyceride (1-16:1, 2-16:1) + CDP-ethanolamine -> H+ + CMP + phosphatidylethanolamine (1-16:1, 2-16:1)  (endoplasmic reticulum membrane)
   Genes: EPT1 [YHR123W]
   Evidence: PMID 22345606

39. PE methyltransferase (1-16:1, 2-16:1), ER membrane (r_2489), EC 2.1.1.17, 2.1.1.71
   S-adenosyl-L-methionine + phosphatidylethanolamine (1-16:1, 2-16:1) -> H+ + S-adenosyl-L-homocysteine + phosphatidyl-N-methylethanolamine (1-16:1, 2-16:1)  (endoplasmic reticulum membrane)
   Genes: CHO2 [YGR157W] or OPI3 [YJR073C]
   Evidence: PMID 22345606

40. phosphatidyl-N-methylethanolamine methyltransferase (1-16:1, 2-16:1), ER membrane (r_2497), EC 2.1.1.17, 2.1.1.71
   S-adenosyl-L-methionine + phosphatidyl-N-methylethanolamine (1-16:1, 2-16:1) -> H+ + S-adenosyl-L-homocysteine + phosphatidyl-N,N-dimethylethanolamine (1-16:1, 2-16:1)  (endoplasmic reticulum membrane)
   Genes: OPI3 [YJR073C]
   Evidence: PMID 22345606

41. phosphatidyl-N,N-dimethylethanolamine methyltransferase (1-16:1, 2-16:1), ER membrane (r_2505), EC 2.1.1.17, 2.1.1.71
   S-adenosyl-L-methionine + phosphatidyl-N,N-dimethylethanolamine (1-16:1, 2-16:1) -> H+ + S-adenosyl-L-homocysteine + phosphatidylcholine (1-16:1, 2-16:1)  (endoplasmic reticulum membrane)
   Genes: OPI3 [YJR073C]
   Evidence: PMID 22345606

42. ethanolaminephosphotransferase (1-18:0, 2-16:1), ER membrane (r_2522), EC 2.7.8.1, 2.7.8.2
   diglyceride (1-18:0, 2-16:1) + CDP-ethanolamine -> H+ + CMP + phosphatidylethanolamine (1-18:0, 2-16:1)  (endoplasmic reticulum membrane)
   Genes: EPT1 [YHR123W]
   Evidence: PMID 22345606

43. PE methyltransferase (1-18:0, 2-16:1), ER membrane (r_2490), EC 2.1.1.17, 2.1.1.71
   S-adenosyl-L-methionine + phosphatidylethanolamine (1-18:0, 2-16:1) -> H+ + S-adenosyl-L-homocysteine + phosphatidyl-N-methylethanolamine (1-18:0, 2-16:1)  (endoplasmic reticulum membrane)
   Genes: CHO2 [YGR157W] or OPI3 [YJR073C]
   Evidence: PMID 22345606

44. phosphatidyl-N-methylethanolamine methyltransferase (1-18:0, 2-16:1), ER membrane (r_2498), EC 2.1.1.17, 2.1.1.71
   S-adenosyl-L-methionine + phosphatidyl-N-methylethanolamine (1-18:0, 2-16:1) -> H+ + S-adenosyl-L-homocysteine + phosphatidyl-N,N-dimethylethanolamine (1-18:0, 2-16:1)  (endoplasmic reticulum membrane)
   Genes: OPI3 [YJR073C]
   Evidence: PMID 22345606

45. phosphatidyl-N,N-dimethylethanolamine methyltransferase (1-18:0, 2-16:1), ER membrane (r_2506), EC 2.1.1.17, 2.1.1.71
   S-adenosyl-L-methionine + phosphatidyl-N,N-dimethylethanolamine (1-18:0, 2-16:1) -> H+ + S-adenosyl-L-homocysteine + phosphatidylcholine (1-18:0, 2-16:1)  (endoplasmic reticulum membrane)
   Genes: OPI3 [YJR073C]
   Evidence: PMID 22345606

46. ethanolaminephosphotransferase (1-18:1, 2-16:1), ER membrane (r_2523), EC 2.7.8.1, 2.7.8.2
   diglyceride (1-18:1, 2-16:1) + CDP-ethanolamine -> H+ + CMP + phosphatidylethanolamine (1-18:1, 2-16:1)  (endoplasmic reticulum membrane)
   Genes: EPT1 [YHR123W]
   Evidence: PMID 22345606

47. PE methyltransferase (1-18:1, 2-16:1), ER membrane (r_2491), EC 2.1.1.17, 2.1.1.71
   S-adenosyl-L-methionine + phosphatidylethanolamine (1-18:1, 2-16:1) -> H+ + S-adenosyl-L-homocysteine + phosphatidyl-N-methylethanolamine (1-18:1, 2-16:1)  (endoplasmic reticulum membrane)
   Genes: CHO2 [YGR157W] or OPI3 [YJR073C]
   Evidence: PMID 22345606

48. phosphatidyl-N-methylethanolamine methyltransferase (1-18:1, 2-16:1), ER membrane (r_2499), EC 2.1.1.17, 2.1.1.71
   S-adenosyl-L-methionine + phosphatidyl-N-methylethanolamine (1-18:1, 2-16:1) -> H+ + S-adenosyl-L-homocysteine + phosphatidyl-N,N-dimethylethanolamine (1-18:1, 2-16:1)  (endoplasmic reticulum membrane)
   Genes: OPI3 [YJR073C]
   Evidence: PMID 22345606

49. phosphatidyl-N,N-dimethylethanolamine methyltransferase (1-18:1, 2-16:1), ER membrane (r_2507), EC 2.1.1.17, 2.1.1.71
   S-adenosyl-L-methionine + phosphatidyl-N,N-dimethylethanolamine (1-18:1, 2-16:1) -> H+ + S-adenosyl-L-homocysteine + phosphatidylcholine (1-18:1, 2-16:1)  (endoplasmic reticulum membrane)
   Genes: OPI3 [YJR073C]
   Evidence: PMID 22345606

50. ethanolaminephosphotransferase (1-16:0, 2-18:1), ER membrane (r_2524), EC 2.7.8.1, 2.7.8.2
   diglyceride (1-16:0, 2-18:1) + CDP-ethanolamine -> H+ + CMP + phosphatidylethanolamine (1-16:0, 2-18:1)  (endoplasmic reticulum membrane)
   Genes: EPT1 [YHR123W]
   Evidence: PMID 22345606

51. PE methyltransferase (1-16:0, 2-18:1), ER membrane (r_2492), EC 2.1.1.17, 2.1.1.71
   S-adenosyl-L-methionine + phosphatidylethanolamine (1-16:0, 2-18:1) -> H+ + S-adenosyl-L-homocysteine + phosphatidyl-N-methylethanolamine (1-16:0, 2-18:1)  (endoplasmic reticulum membrane)
   Genes: CHO2 [YGR157W] or OPI3 [YJR073C]
   Evidence: PMID 22345606

52. phosphatidyl-N-methylethanolamine methyltransferase (1-16:0, 2-18:1), ER membrane (r_2500), EC 2.1.1.17, 2.1.1.71
   S-adenosyl-L-methionine + phosphatidyl-N-methylethanolamine (1-16:0, 2-18:1) -> H+ + S-adenosyl-L-homocysteine + phosphatidyl-N,N-dimethylethanolamine (1-16:0, 2-18:1)  (endoplasmic reticulum membrane)
   Genes: OPI3 [YJR073C]
   Evidence: PMID 22345606

53. phosphatidyl-N,N-dimethylethanolamine methyltransferase (1-16:0, 2-18:1), ER membrane (r_2508), EC 2.1.1.17, 2.1.1.71
   S-adenosyl-L-methionine + phosphatidyl-N,N-dimethylethanolamine (1-16:0, 2-18:1) -> H+ + S-adenosyl-L-homocysteine + phosphatidylcholine (1-16:0, 2-18:1)  (endoplasmic reticulum membrane)
   Genes: OPI3 [YJR073C]
   Evidence: PMID 22345606

54. ethanolaminephosphotransferase (1-16:1, 2-18:1), ER membrane (r_2525), EC 2.7.8.1, 2.7.8.2
   diglyceride (1-16:1, 2-18:1) + CDP-ethanolamine -> H+ + CMP + phosphatidylethanolamine (1-16:1, 2-18:1)  (endoplasmic reticulum membrane)
   Genes: EPT1 [YHR123W]
   Evidence: PMID 22345606

55. PE methyltransferase (1-16:1, 2-18:1), ER membrane (r_2493), EC 2.1.1.17, 2.1.1.71
   S-adenosyl-L-methionine + phosphatidylethanolamine (1-16:1, 2-18:1) -> H+ + S-adenosyl-L-homocysteine + phosphatidyl-N-methylethanolamine (1-16:1, 2-18:1)  (endoplasmic reticulum membrane)
   Genes: CHO2 [YGR157W] or OPI3 [YJR073C]
   Evidence: PMID 22345606

56. phosphatidyl-N-methylethanolamine methyltransferase (1-16:1, 2-18:1), ER membrane (r_2501), EC 2.1.1.17, 2.1.1.71
   S-adenosyl-L-methionine + phosphatidyl-N-methylethanolamine (1-16:1, 2-18:1) -> H+ + S-adenosyl-L-homocysteine + phosphatidyl-N,N-dimethylethanolamine (1-16:1, 2-18:1)  (endoplasmic reticulum membrane)
   Genes: OPI3 [YJR073C]
   Evidence: PMID 22345606

57. phosphatidyl-N,N-dimethylethanolamine methyltransferase (1-16:1, 2-18:1), ER membrane (r_2509), EC 2.1.1.17, 2.1.1.71
   S-adenosyl-L-methionine + phosphatidyl-N,N-dimethylethanolamine (1-16:1, 2-18:1) -> H+ + S-adenosyl-L-homocysteine + phosphatidylcholine (1-16:1, 2-18:1)  (endoplasmic reticulum membrane)
   Genes: OPI3 [YJR073C]
   Evidence: PMID 22345606

58. ethanolaminephosphotransferase (1-18:0, 2-18:1), ER membrane (r_2526), EC 2.7.8.1, 2.7.8.2
   diglyceride (1-18:0, 2-18:1) + CDP-ethanolamine -> H+ + CMP + phosphatidylethanolamine (1-18:0, 2-18:1)  (endoplasmic reticulum membrane)
   Genes: EPT1 [YHR123W]
   Evidence: PMID 22345606

59. PE methyltransferase (1-18:0, 2-18:1), ER membrane (r_2494), EC 2.1.1.17, 2.1.1.71
   S-adenosyl-L-methionine + phosphatidylethanolamine (1-18:0, 2-18:1) -> H+ + S-adenosyl-L-homocysteine + phosphatidyl-N-methylethanolamine (1-18:0, 2-18:1)  (endoplasmic reticulum membrane)
   Genes: CHO2 [YGR157W] or OPI3 [YJR073C]
   Evidence: PMID 22345606

60. phosphatidyl-N-methylethanolamine methyltransferase (1-18:0, 2-18:1), ER membrane (r_2502), EC 2.1.1.17, 2.1.1.71
   S-adenosyl-L-methionine + phosphatidyl-N-methylethanolamine (1-18:0, 2-18:1) -> H+ + S-adenosyl-L-homocysteine + phosphatidyl-N,N-dimethylethanolamine (1-18:0, 2-18:1)  (endoplasmic reticulum membrane)
   Genes: OPI3 [YJR073C]
   Evidence: PMID 22345606

61. phosphatidyl-N,N-dimethylethanolamine methyltransferase (1-18:0, 2-18:1), ER membrane (r_2510), EC 2.1.1.17, 2.1.1.71
   S-adenosyl-L-methionine + phosphatidyl-N,N-dimethylethanolamine (1-18:0, 2-18:1) -> H+ + S-adenosyl-L-homocysteine + phosphatidylcholine (1-18:0, 2-18:1)  (endoplasmic reticulum membrane)
   Genes: OPI3 [YJR073C]
   Evidence: PMID 22345606

62. ethanolaminephosphotransferase (1-18:1, 2-18:1), ER membrane (r_2527), EC 2.7.8.1, 2.7.8.2
   diglyceride (1-18:1, 2-18:1) + CDP-ethanolamine -> H+ + CMP + phosphatidylethanolamine (1-18:1, 2-18:1)  (endoplasmic reticulum membrane)
   Genes: EPT1 [YHR123W]
   Evidence: PMID 22345606

63. PE methyltransferase (1-18:1, 2-18:1), ER membrane (r_2495), EC 2.1.1.17, 2.1.1.71
   S-adenosyl-L-methionine + phosphatidylethanolamine (1-18:1, 2-18:1) -> H+ + S-adenosyl-L-homocysteine + phosphatidyl-N-methylethanolamine (1-18:1, 2-18:1)  (endoplasmic reticulum membrane)
   Genes: CHO2 [YGR157W] or OPI3 [YJR073C]
   Evidence: PMID 22345606

64. phosphatidyl-N-methylethanolamine methyltransferase (1-18:1, 2-18:1), ER membrane (r_2503), EC 2.1.1.17, 2.1.1.71
   S-adenosyl-L-methionine + phosphatidyl-N-methylethanolamine (1-18:1, 2-18:1) -> H+ + S-adenosyl-L-homocysteine + phosphatidyl-N,N-dimethylethanolamine (1-18:1, 2-18:1)  (endoplasmic reticulum membrane)
   Genes: OPI3 [YJR073C]
   Evidence: PMID 22345606

65. phosphatidyl-N,N-dimethylethanolamine methyltransferase (1-18:1, 2-18:1), ER membrane (r_2511), EC 2.1.1.17, 2.1.1.71
   S-adenosyl-L-methionine + phosphatidyl-N,N-dimethylethanolamine (1-18:1, 2-18:1) -> H+ + S-adenosyl-L-homocysteine + phosphatidylcholine (1-18:1, 2-18:1)  (endoplasmic reticulum membrane)
   Genes: OPI3 [YJR073C]
   Evidence: PMID 22345606

66. cholinephosphotransferase (1-16:0, 2-16:1), ER membrane (r_2528), EC 2.7.8.1, 2.7.8.2
   diglyceride (1-16:0, 2-16:1) + CDP-choline -> H+ + CMP + phosphatidylcholine (1-16:0, 2-16:1)  (endoplasmic reticulum membrane)
   Genes: EPT1 [YHR123W] or CPT1 [YNL130C]
   Evidence: PMID 22345606

67. cholinephosphotransferase (1-16:1, 2-16:1), ER membrane (r_2529), EC 2.7.8.1, 2.7.8.2
   diglyceride (1-16:1, 2-16:1) + CDP-choline -> H+ + CMP + phosphatidylcholine (1-16:1, 2-16:1)  (endoplasmic reticulum membrane)
   Genes: EPT1 [YHR123W] or CPT1 [YNL130C]
   Evidence: PMID 22345606

68. cholinephosphotransferase (1-18:0, 2-16:1), ER membrane (r_2530), EC 2.7.8.1, 2.7.8.2
   diglyceride (1-18:0, 2-16:1) + CDP-choline -> H+ + CMP + phosphatidylcholine (1-18:0, 2-16:1)  (endoplasmic reticulum membrane)
   Genes: EPT1 [YHR123W] or CPT1 [YNL130C]
   Evidence: PMID 22345606

69. cholinephosphotransferase (1-18:1, 2-16:1), ER membrane (r_2531), EC 2.7.8.1, 2.7.8.2
   diglyceride (1-18:1, 2-16:1) + CDP-choline -> H+ + CMP + phosphatidylcholine (1-18:1, 2-16:1)  (endoplasmic reticulum membrane)
   Genes: EPT1 [YHR123W] or CPT1 [YNL130C]
   Evidence: PMID 22345606

70. cholinephosphotransferase (1-16:0, 2-18:1), ER membrane (r_2532), EC 2.7.8.1, 2.7.8.2
   diglyceride (1-16:0, 2-18:1) + CDP-choline -> H+ + CMP + phosphatidylcholine (1-16:0, 2-18:1)  (endoplasmic reticulum membrane)
   Genes: EPT1 [YHR123W] or CPT1 [YNL130C]
   Evidence: PMID 22345606

71. cholinephosphotransferase (1-16:1, 2-18:1), ER membrane (r_2533), EC 2.7.8.1, 2.7.8.2
   diglyceride (1-16:1, 2-18:1) + CDP-choline -> H+ + CMP + phosphatidylcholine (1-16:1, 2-18:1)  (endoplasmic reticulum membrane)
   Genes: EPT1 [YHR123W] or CPT1 [YNL130C]
   Evidence: PMID 22345606

72. cholinephosphotransferase (1-18:0, 2-18:1), ER membrane (r_2534), EC 2.7.8.1, 2.7.8.2
   diglyceride (1-18:0, 2-18:1) + CDP-choline -> H+ + CMP + phosphatidylcholine (1-18:0, 2-18:1)  (endoplasmic reticulum membrane)
   Genes: EPT1 [YHR123W] or CPT1 [YNL130C]
   Evidence: PMID 22345606

73. cholinephosphotransferase (1-18:1, 2-18:1), ER membrane (r_2535), EC 2.7.8.1, 2.7.8.2
   diglyceride (1-18:1, 2-18:1) + CDP-choline -> H+ + CMP + phosphatidylcholine (1-18:1, 2-18:1)  (endoplasmic reticulum membrane)
   Genes: EPT1 [YHR123W] or CPT1 [YNL130C]
   Evidence: PMID 22345606

74. lysoPC acyltransferase (1-16:0, 2-16:1), mitochondrial membrane (r_2812)
   1-acylglycerophosphocholine (16:0) + palmitoleoyl-CoA(4-) -> phosphatidylcholine (1-16:0, 2-16:1) + coenzyme A  (mitochondrial membrane)

75. lysoPC acyltransferase (1-16:0, 2-18:1), mitochondrial membrane (r_2813)
   1-acylglycerophosphocholine (16:0) + oleoyl-CoA -> phosphatidylcholine (1-16:0, 2-18:1) + coenzyme A  (mitochondrial membrane)

76. lysoPC acyltransferase (1-16:1, 2-16:1), mitochondrial membrane (r_2814)
   1-acylglycerophosphocholine (16:1) + palmitoleoyl-CoA(4-) -> phosphatidylcholine (1-16:1, 2-16:1) + coenzyme A  (mitochondrial membrane)

77. lysoPC acyltransferase (1-16:1, 2-18:1), mitochondrial membrane (r_2815)
   1-acylglycerophosphocholine (16:1) + oleoyl-CoA -> phosphatidylcholine (1-16:1, 2-18:1) + coenzyme A  (mitochondrial membrane)

78. lysoPC acyltransferase (1-18:0, 2-16:1), mitochondrial membrane (r_2816)
   1-acylglycerophosphocholine (18:0) + palmitoleoyl-CoA(4-) -> phosphatidylcholine (1-18:0, 2-16:1) + coenzyme A  (mitochondrial membrane)

79. lysoPC acyltransferase (1-18:0, 2-18:1), mitochondrial membrane (r_2817)
   1-acylglycerophosphocholine (18:0) + oleoyl-CoA -> phosphatidylcholine (1-18:0, 2-18:1) + coenzyme A  (mitochondrial membrane)

80. lysoPC acyltransferase (1-18:1, 2-16:1), mitochondrial membrane (r_2818)
   1-acylglycerophosphocholine (18:1) + palmitoleoyl-CoA(4-) -> phosphatidylcholine (1-18:1, 2-16:1) + coenzyme A  (mitochondrial membrane)

81. lysoPC acyltransferase (1-18:1, 2-18:1), mitochondrial membrane (r_2819)
   1-acylglycerophosphocholine (18:1) + oleoyl-CoA -> phosphatidylcholine (1-18:1, 2-18:1) + coenzyme A  (mitochondrial membrane)

82. PE phospholipase B (1-16:0, 2-16:1), cell envelope (r_3046), EC 3.1.1.5
   H2O + phosphatidylethanolamine (1-16:0, 2-16:1) -> H+ + palmitoleate + 1-acylglycerophosphoethanolamine (16:0)  (cell envelope)
   Genes: PLB2 [YMR006C] or PLB1 [YMR008C]
   Evidence: PMID 22345606

83. LPE phospholipase B (16:0), cell envelope (r_3054), EC 3.1.1.5
   H2O + 1-acylglycerophosphoethanolamine (16:0) -> H+ + palmitate + sn-glycero-3-phosphoethanolamine  (cell envelope)
   Genes: PLB2 [YMR006C] or PLB1 [YMR008C]
   Evidence: PMID 22345606

84. PE phospholipase B (1-16:1, 2-16:1), cell envelope (r_3047), EC 3.1.1.5
   H2O + phosphatidylethanolamine (1-16:1, 2-16:1) -> H+ + palmitoleate + 1-acylglycerophosphoethanolamine (16:1)  (cell envelope)
   Genes: PLB2 [YMR006C] or PLB1 [YMR008C]
   Evidence: PMID 22345606

85. LPE phospholipase B (16:1), cell envelope (r_3055), EC 3.1.1.5
   H2O + 1-acylglycerophosphoethanolamine (16:1) -> H+ + palmitoleate + sn-glycero-3-phosphoethanolamine  (cell envelope)
   Genes: PLB2 [YMR006C] or PLB1 [YMR008C]
   Evidence: PMID 22345606

86. PE phospholipase B (1-18:0, 2-16:1), cell envelope (r_3048), EC 3.1.1.5
   H2O + phosphatidylethanolamine (1-18:0, 2-16:1) -> H+ + palmitoleate + 1-acylglycerophosphoethanolamine (18:0)  (cell envelope)
   Genes: PLB2 [YMR006C] or PLB1 [YMR008C]
   Evidence: PMID 22345606

87. LPE phospholipase B (18:0), cell envelope (r_3056), EC 3.1.1.5
   H2O + 1-acylglycerophosphoethanolamine (18:0) -> H+ + stearate + sn-glycero-3-phosphoethanolamine  (cell envelope)
   Genes: PLB2 [YMR006C] or PLB1 [YMR008C]
   Evidence: PMID 22345606

88. PE phospholipase B (1-18:1, 2-16:1), cell envelope (r_3049), EC 3.1.1.5
   H2O + phosphatidylethanolamine (1-18:1, 2-16:1) -> H+ + palmitoleate + 1-acylglycerophosphoethanolamine (18:1)  (cell envelope)
   Genes: PLB2 [YMR006C] or PLB1 [YMR008C]
   Evidence: PMID 22345606

89. LPE phospholipase B (18:1), cell envelope (r_3057), EC 3.1.1.5
   H2O + 1-acylglycerophosphoethanolamine (18:1) -> H+ + oleate + sn-glycero-3-phosphoethanolamine  (cell envelope)
   Genes: PLB2 [YMR006C] or PLB1 [YMR008C]
   Evidence: PMID 22345606

90. PE phospholipase B (1-16:0, 2-18:1), cell envelope (r_3050), EC 3.1.1.5
   H2O + phosphatidylethanolamine (1-16:0, 2-18:1) -> H+ + oleate + 1-acylglycerophosphoethanolamine (16:0)  (cell envelope)
   Genes: PLB2 [YMR006C] or PLB1 [YMR008C]
   Evidence: PMID 22345606

91. PE phospholipase B (1-16:1, 2-18:1), cell envelope (r_3051), EC 3.1.1.5
   H2O + phosphatidylethanolamine (1-16:1, 2-18:1) -> H+ + oleate + 1-acylglycerophosphoethanolamine (16:1)  (cell envelope)
   Genes: PLB2 [YMR006C] or PLB1 [YMR008C]
   Evidence: PMID 22345606

92. PE phospholipase B (1-18:0, 2-18:1), cell envelope (r_3052), EC 3.1.1.5
   H2O + phosphatidylethanolamine (1-18:0, 2-18:1) -> H+ + oleate + 1-acylglycerophosphoethanolamine (18:0)  (cell envelope)
   Genes: PLB2 [YMR006C] or PLB1 [YMR008C]
   Evidence: PMID 22345606

93. PE phospholipase B (1-18:1, 2-18:1), cell envelope (r_3053), EC 3.1.1.5
   H2O + phosphatidylethanolamine (1-18:1, 2-18:1) -> H+ + oleate + 1-acylglycerophosphoethanolamine (18:1)  (cell envelope)
   Genes: PLB2 [YMR006C] or PLB1 [YMR008C]
   Evidence: PMID 22345606

94. PS phospholipase B (1-16:0, 2-16:1), cell envelope (r_3058), EC 3.1.1.5
   H2O + phosphatidyl-L-serine (1-16:0, 2-16:1) -> H+ + palmitoleate + 1-acylglycerophosphoserine (16:0)  (cell envelope)
   Genes: PLB2 [YMR006C] or PLB3 [YOL011W]
   Evidence: PMID 22345606

95. LPS phospholipase B (16:0), cell envelope (r_3066), EC 3.1.1.5
   H2O + 1-acylglycerophosphoserine (16:0) -> H+ + palmitate + sn-glycero-3-phosphoserine  (cell envelope)
   Genes: PLB2 [YMR006C] or PLB3 [YOL011W]
   Evidence: PMID 22345606

96. PS phospholipase B (1-16:1, 2-16:1), cell envelope (r_3059), EC 3.1.1.5
   H2O + phosphatidyl-L-serine (1-16:1, 2-16:1) -> H+ + palmitoleate + 1-acylglycerophosphoserine (16:1)  (cell envelope)
   Genes: PLB2 [YMR006C] or PLB3 [YOL011W]
   Evidence: PMID 22345606

97. LPS phospholipase B (16:1), cell envelope (r_3067), EC 3.1.1.5
   H2O + 1-acylglycerophosphoserine (16:1) -> H+ + palmitoleate + sn-glycero-3-phosphoserine  (cell envelope)
   Genes: PLB2 [YMR006C] or PLB3 [YOL011W]
   Evidence: PMID 22345606

98. PS phospholipase B (1-18:0, 2-16:1), cell envelope (r_3060), EC 3.1.1.5
   H2O + phosphatidyl-L-serine (1-18:0, 2-16:1) -> H+ + palmitoleate + 1-acylglycerophosphoserine (18:0)  (cell envelope)
   Genes: PLB2 [YMR006C] or PLB3 [YOL011W]
   Evidence: PMID 22345606

99. LPS phospholipase B (18:0), cell envelope (r_3068), EC 3.1.1.5
   H2O + 1-acylglycerophosphoserine (18:0) -> H+ + stearate + sn-glycero-3-phosphoserine  (cell envelope)
   Genes: PLB2 [YMR006C] or PLB3 [YOL011W]
   Evidence: PMID 22345606

100. PS phospholipase B (1-18:1, 2-16:1), cell envelope (r_3061), EC 3.1.1.5
   H2O + phosphatidyl-L-serine (1-18:1, 2-16:1) -> H+ + palmitoleate + 1-acylglycerophosphoserine (18:1)  (cell envelope)
   Genes: PLB2 [YMR006C] or PLB3 [YOL011W]
   Evidence: PMID 22345606

101. LPS phospholipase B (18:1), cell envelope (r_3069), EC 3.1.1.5
   H2O + 1-acylglycerophosphoserine (18:1) -> H+ + oleate + sn-glycero-3-phosphoserine  (cell envelope)
   Genes: PLB2 [YMR006C] or PLB3 [YOL011W]
   Evidence: PMID 22345606

102. PS phospholipase B (1-16:0, 2-18:1), cell envelope (r_3062), EC 3.1.1.5
   H2O + phosphatidyl-L-serine (1-16:0, 2-18:1) -> H+ + oleate + 1-acylglycerophosphoserine (16:0)  (cell envelope)
   Genes: PLB2 [YMR006C] or PLB3 [YOL011W]
   Evidence: PMID 22345606

103. PS phospholipase B (1-16:1, 2-18:1), cell envelope (r_3063), EC 3.1.1.5
   H2O + phosphatidyl-L-serine (1-16:1, 2-18:1) -> H+ + oleate + 1-acylglycerophosphoserine (16:1)  (cell envelope)
   Genes: PLB2 [YMR006C] or PLB3 [YOL011W]
   Evidence: PMID 22345606

104. PS phospholipase B (1-18:0, 2-18:1), cell envelope (r_3064), EC 3.1.1.5
   H2O + phosphatidyl-L-serine (1-18:0, 2-18:1) -> H+ + oleate + 1-acylglycerophosphoserine (18:0)  (cell envelope)
   Genes: PLB2 [YMR006C] or PLB3 [YOL011W]
   Evidence: PMID 22345606

105. PS phospholipase B (1-18:1, 2-18:1), cell envelope (r_3065), EC 3.1.1.5
   H2O + phosphatidyl-L-serine (1-18:1, 2-18:1) -> H+ + oleate + 1-acylglycerophosphoserine (18:1)  (cell envelope)
   Genes: PLB2 [YMR006C] or PLB3 [YOL011W]
   Evidence: PMID 22345606

106. PI phospholipase B (1-16:0, 2-16:1), cell envelope (r_3070), EC 3.1.1.5
   1-phosphatidyl-1D-myo-inositol (1-16:0, 2-16:1) + H2O -> H+ + palmitoleate + 1-acylglycerophosphoinositol (16:0)  (cell envelope)
   Genes: PLB3 [YOL011W]
   Evidence: PMID 22345606

107. LPI phospholipase B (16:0), cell envelope (r_3078), EC 3.1.1.5
   H2O + 1-acylglycerophosphoinositol (16:0) -> 2 H+ + palmitate + 1-(sn-glycero-3-phospho)-1D-myo-inositol  (cell envelope)
   Genes: PLB3 [YOL011W]
   Evidence: PMID 22345606
   Note: model.S(600,1752) curated (PR #222)

108. PI phospholipase B (1-16:1, 2-16:1), cell envelope (r_3071), EC 3.1.1.5
   1-phosphatidyl-1D-myo-inositol (1-16:1, 2-16:1) + H2O -> H+ + palmitoleate + 1-acylglycerophosphoinositol (16:1)  (cell envelope)
   Genes: PLB3 [YOL011W]
   Evidence: PMID 22345606

109. LPI phospholipase B (16:1), cell envelope (r_3079), EC 3.1.1.5
   H2O + 1-acylglycerophosphoinositol (16:1) -> 2 H+ + palmitoleate + 1-(sn-glycero-3-phospho)-1D-myo-inositol  (cell envelope)
   Genes: PLB3 [YOL011W]
   Evidence: PMID 22345606
   Note: model.S(600,1753) curated (PR #222)

110. PI phospholipase B (1-18:0, 2-16:1), cell envelope (r_3072), EC 3.1.1.5
   1-phosphatidyl-1D-myo-inositol (1-18:0, 2-16:1) + H2O -> H+ + palmitoleate + 1-acylglycerophosphoinositol (18:0)  (cell envelope)
   Genes: PLB3 [YOL011W]
   Evidence: PMID 22345606

111. LPI phospholipase B (18:0), cell envelope (r_3080), EC 3.1.1.5
   H2O + 1-acylglycerophosphoinositol (18:0) -> 2 H+ + stearate + 1-(sn-glycero-3-phospho)-1D-myo-inositol  (cell envelope)
   Genes: PLB3 [YOL011W]
   Evidence: PMID 22345606
   Note: model.S(600,1754) curated (PR #222)

112. PI phospholipase B (1-18:1, 2-16:1), cell envelope (r_3073), EC 3.1.1.5
   1-phosphatidyl-1D-myo-inositol (1-18:1, 2-16:1) + H2O -> H+ + palmitoleate + 1-acylglycerophosphoinositol (18:1)  (cell envelope)
   Genes: PLB3 [YOL011W]
   Evidence: PMID 22345606

113. LPI phospholipase B (18:1), cell envelope (r_3081), EC 3.1.1.5
   H2O + 1-acylglycerophosphoinositol (18:1) -> 2 H+ + oleate + 1-(sn-glycero-3-phospho)-1D-myo-inositol  (cell envelope)
   Genes: PLB3 [YOL011W]
   Evidence: PMID 22345606
   Note: model.S(600,1755) curated (PR #222)

114. PI phospholipase B (1-16:0, 2-18:1), cell envelope (r_3074), EC 3.1.1.5
   1-phosphatidyl-1D-myo-inositol (1-16:0, 2-18:1) + H2O -> H+ + oleate + 1-acylglycerophosphoinositol (16:0)  (cell envelope)
   Genes: PLB3 [YOL011W]
   Evidence: PMID 22345606

115. PI phospholipase B (1-16:1, 2-18:1), cell envelope (r_3075), EC 3.1.1.5
   1-phosphatidyl-1D-myo-inositol (1-16:1, 2-18:1) + H2O -> H+ + oleate + 1-acylglycerophosphoinositol (16:1)  (cell envelope)
   Genes: PLB3 [YOL011W]
   Evidence: PMID 22345606

116. PI phospholipase B (1-18:0, 2-18:1), cell envelope (r_3076), EC 3.1.1.5
   1-phosphatidyl-1D-myo-inositol (1-18:0, 2-18:1) + H2O -> H+ + oleate + 1-acylglycerophosphoinositol (18:0)  (cell envelope)
   Genes: PLB3 [YOL011W]
   Evidence: PMID 22345606

117. PI phospholipase B (1-18:1, 2-18:1), cell envelope (r_3077), EC 3.1.1.5
   1-phosphatidyl-1D-myo-inositol (1-18:1, 2-18:1) + H2O -> H+ + oleate + 1-acylglycerophosphoinositol (18:1)  (cell envelope)
   Genes: PLB3 [YOL011W]
   Evidence: PMID 22345606

118. PC phospholipase D (1-16:0, 2-16:1), cell envelope (r_3104), EC 3.1.4.4
   H+ + phosphatidylcholine (1-16:0, 2-16:1) + H2O -> choline + phosphatidate (1-16:0, 2-16:1)  (cell envelope)
   Genes: SPO14 [YKR031C]
   Evidence: PMID 22345606
   Note: model.S(600,1778) curated (PR #222)

119. PC phospholipase D (1-16:1, 2-16:1), cell envelope (r_3105), EC 3.1.4.4
   H+ + H2O + phosphatidylcholine (1-16:1, 2-16:1) -> choline + phosphatidate (1-16:1, 2-16:1)  (cell envelope)
   Genes: SPO14 [YKR031C]
   Evidence: PMID 22345606
   Note: model.S(600,1779) curated (PR #222)

120. PC phospholipase D (1-18:0, 2-16:1), cell envelope (r_3106), EC 3.1.4.4
   H+ + H2O + phosphatidylcholine (1-18:0, 2-16:1) -> choline + phosphatidate (1-18:0, 2-16:1)  (cell envelope)
   Genes: SPO14 [YKR031C]
   Evidence: PMID 22345606
   Note: model.S(600,1780) curated (PR #222)

121. PC phospholipase D (1-18:1, 2-16:1), cell envelope (r_3107), EC 3.1.4.4
   H+ + H2O + phosphatidylcholine (1-18:1, 2-16:1) -> choline + phosphatidate (1-18:1, 2-16:1)  (cell envelope)
   Genes: SPO14 [YKR031C]
   Evidence: PMID 22345606
   Note: model.S(600,1781) curated (PR #222)

122. PC phospholipase D (1-16:0, 2-18:1), cell envelope (r_3108), EC 3.1.4.4
   H+ + H2O + phosphatidylcholine (1-16:0, 2-18:1) -> choline + phosphatidate (1-16:0, 2-18:1)  (cell envelope)
   Genes: SPO14 [YKR031C]
   Evidence: PMID 22345606
   Note: model.S(600,1782) curated (PR #222)

123. PC phospholipase D (1-16:1, 2-18:1), cell envelope (r_3109), EC 3.1.4.4
   H+ + H2O + phosphatidylcholine (1-16:1, 2-18:1) -> choline + phosphatidate (1-16:1, 2-18:1)  (cell envelope)
   Genes: SPO14 [YKR031C]
   Evidence: PMID 22345606
   Note: model.S(600,1783) curated (PR #222)

124. PC phospholipase D (1-18:0, 2-18:1), cell envelope (r_3110), EC 3.1.4.4
   H+ + H2O + phosphatidylcholine (1-18:0, 2-18:1) -> choline + phosphatidate (1-18:0, 2-18:1)  (cell envelope)
   Genes: SPO14 [YKR031C]
   Evidence: PMID 22345606
   Note: model.S(600,1784) curated (PR #222)

125. PC phospholipase D (1-18:1, 2-18:1), cell envelope (r_3111), EC 3.1.4.4
   H+ + H2O + phosphatidylcholine (1-18:1, 2-18:1) -> choline + phosphatidate (1-18:1, 2-18:1)  (cell envelope)
   Genes: SPO14 [YKR031C]
   Evidence: PMID 22345606
   Note: model.S(600,1785) curated (PR #222)

126. Putative esterase YMR210W (EC 3.1.1.-) (r_4309)
   H2O + 1-oleoyl-sn-glycerol -> glycerol + H+ + oleate  (cytoplasm)
   Genes: MGL2 [YMR210W]
   Note: added after new annotation (PR #142)

Genes: EKI1, CKI1, GPD1, GPD2, AYR1, CDS1, CHO1, CST26, PSD2, CHO2, OPI3, EPT1, CPT1, PLB2, PLB1, PLB3, SPO14, MGL2